Transport, periplasmatic in Escherichia coli MS 21 1 (part 5 of 6)
Subsystem of AGORA2 Escherichia coli MS 21 1, a genome-scale metabolic model of Escherichia coli MS 21 1, version 2.01. It holds 1150 reactions.

768. Menaquinone 7 secretion, periplasmatic (MQN7tepp)
   Menaquinone 7 [cytosol] => Menaquinone 7 [periplasm]

769. Menaquinone 7 diffusion extracellular to periplasm (MQN7tex)
   Menaquinone 7 [extracellular space] <=> Menaquinone 7 [periplasm]

770. Morphine 3-Glucuronide diffusion extracellular to periplasm (MRPHN_3GLCtex)
   Morphine 3-Glucuronide [extracellular space] <=> Morphine 3-Glucuronide [periplasm]

771. Glucuronate transport in via proton symport Morphine 3-Glucuronide, periplasmatic (MRPHN_3GLCt2pp)
   H+ [periplasm] + Morphine 3-Glucuronide [periplasm] => H+ [cytosol] + Morphine 3-Glucuronide [cytosol]

772. Morphine 6-Glucuronide diffusion extracellular to periplasm (MRPHN_6GLCtex)
   Morphine 6-Glucuronide [extracellular space] <=> Morphine 6-Glucuronide [periplasm]

773. Glucuronate transport in via proton symport Morphine 6-Glucuronide, periplasmatic (MRPHN_6GLCt2pp)
   H+ [periplasm] + Morphine 6-Glucuronide [periplasm] => H+ [cytosol] + Morphine 6-Glucuronide [cytosol]

774. beta-glucuronidase reaction product export Morphine, periplasmatic (MRPHNtepp)
   Morphine [cytosol] => Morphine [periplasm]

775. Morphine diffusion extracellular to periplasm (MRPHNtex)
   Morphine [extracellular space] <=> Morphine [periplasm]

776. methanesulfonate diffusion extracellular to periplasm (MSO3tex)
   methanesulfonate [extracellular space] <=> methanesulfonate [periplasm]

777. methanesulfonate transport via ABC system (periplasm), periplasmatic (MSO3abcpp)
   ATP [cytosol] + H2O [cytosol] + methanesulfonate [periplasm] => ADP [cytosol] + H+ [cytosol] + methanesulfonate [cytosol] + phosphate [cytosol]

778. Transport of Thf, Extracellular , periplasmatic (MTHFTepp)
   5-Methyltetrahydrofolate [cytosol] => 5-Methyltetrahydrofolate [periplasm]

779. Metronidazole Beta-D-Glucuronide diffusion extracellular to periplasm (MTZ_GLCtex)
   Metronidazole Beta-D-Glucuronide [extracellular space] <=> Metronidazole Beta-D-Glucuronide [periplasm]

780. Glucuronate transport in via proton symport Metronidazole Beta-D-Glucuronide, periplasmatic (MTZ_GLCt2pp)
   H+ [periplasm] + Metronidazole Beta-D-Glucuronide [periplasm] => H+ [cytosol] + Metronidazole Beta-D-Glucuronide [cytosol]

781. beta-glucuronidase reaction product export Metronidazole, periplasmatic (MTZtepp)
   Metronidazole [cytosol] => Metronidazole [periplasm]

782. Metronidazole diffusion extracellular to periplasm (MTZtex)
   Metronidazole [extracellular space] <=> Metronidazole [periplasm]

783. Sodium diffusion extracellular to periplasm (NA1tex)
   Sodium [extracellular space] <=> Sodium [periplasm]

784. Nicotinic acid transport by proton symport reversible, periplasmatic (NACt2rpp)
   H+ [cytosol] + Nicotinate [cytosol] <=> H+ [periplasm] + Nicotinate [periplasm]

785. Nicotinate diffusion extracellular to periplasm (NACtex)
   Nicotinate [extracellular space] <=> Nicotinate [periplasm]

786. sodium transport out via proton antiport, periplasmatic (NAt3pp)
   H+ [periplasm] + Sodium [cytosol] => H+ [cytosol] + Sodium [periplasm]

787. Nicotinamide transport by proton symport reversible, periplasmatic (NCAMt2rpp)
   H+ [cytosol] + Nicotinamide [cytosol] <=> H+ [periplasm] + Nicotinamide [periplasm]

788. Nicotinamide diffusion extracellular to periplasm (NCAMtex)
   Nicotinamide [extracellular space] <=> Nicotinamide [periplasm]

789. Nitrosochloramphenicol diffusion extracellular to periplasm (NCHLPHNCLtex)
   Nitrosochloramphenicol [extracellular space] <=> Nitrosochloramphenicol [periplasm]

790. Transport of Ammonium ion, periplasmatic (NH4tbpp)
   Ammonium [periplasm] <=> Ammonium [cytosol]

791. Ammonium diffusion extracellular to periplasm (NH4tex)
   Ammonium [extracellular space] <=> Ammonium [periplasm]

792. NMN diffusion extracellular to periplasm (NMNtex)
   NMN [extracellular space] <=> NMN [periplasm]

793. NMN permease, periplasmatic (NMNPpp)
   NMN [periplasm] => NMN [cytosol]

794. Nitrite diffusion extracellular to periplasm (NO2tex)
   Nitrite [extracellular space] <=> Nitrite [periplasm]

795. nitrite transport in via proton symport, irreversible, periplasmatic (NO2t2pp)
   H+ [periplasm] + Nitrite [periplasm] => H+ [cytosol] + Nitrite [cytosol]

796. nitrate transport in via nitrite antiport, periplasmatic (NO3t7pp)
   Nitrite [cytosol] + Nitrate [periplasm] => Nitrite [periplasm] + Nitrate [cytosol]

797. Nitrate diffusion extracellular to periplasm (NO3tex)
   Nitrate [extracellular space] <=> Nitrate [periplasm]

798. nitrate transport via ABC system, periplasmatic (NO3abcpp), EC 3.6.3.26
   ATP [cytosol] + H2O [cytosol] + Nitrate [periplasm] => ADP [cytosol] + H+ [cytosol] + Nitrate [cytosol] + phosphate [cytosol]

799. nitrate transport in via proton symport, periplasmatic (NO3t2pp)
   H+ [periplasm] + Nitrate [periplasm] => H+ [cytosol] + Nitrate [cytosol]

800. Nisoldipine (M5) Glucuronide diffusion extracellular to periplasm (NSLDP_M5_GLCtex)
   Nisoldipine (M5) Glucuronide [extracellular space] <=> Nisoldipine (M5) Glucuronide [periplasm]

801. Glucuronate transport in via proton symport Nisoldipine (M5) Glucuronide, periplasmatic (NSLDP_M5_GLCt2pp)
   H+ [periplasm] + Nisoldipine (M5) Glucuronide [periplasm] => H+ [cytosol] + Nisoldipine (M5) Glucuronide [cytosol]

802. beta-glucuronidase reaction product export Nisoldipine (M5), periplasmatic (NSLDP_M5tepp)
   Nisoldipine (M5) [cytosol] => Nisoldipine (M5) [periplasm]

803. Nisoldipine (M5) diffusion extracellular to periplasm (NSLDP_M5tex)
   Nisoldipine (M5) [extracellular space] <=> Nisoldipine (M5) [periplasm]

804. Norverapamil Glucuronide diffusion extracellular to periplasm (NVERP_GLCtex)
   Norverapamil Glucuronide [extracellular space] <=> Norverapamil Glucuronide [periplasm]

805. Glucuronate transport in via proton symport Norverapamil Glucuronide, periplasmatic (NVERP_GLCt2pp)
   H+ [periplasm] + Norverapamil Glucuronide [periplasm] => H+ [cytosol] + Norverapamil Glucuronide [cytosol]

806. Norverapamil diffusion extracellular to periplasm (NVERPtex)
   Norverapamil [extracellular space] <=> Norverapamil [periplasm]

807. Nitrazepam, Benzalin, Neozepam diffusion extracellular to periplasm (NZPtex)
   Nitrazepam, Benzalin, Neozepam [extracellular space] <=> Nitrazepam, Benzalin, Neozepam [periplasm]

808. N-Hydroxylated Phenacetin Glucuronide diffusion extracellular to periplasm (N_OH_PHTN_GLCtex)
   N-Hydroxylated Phenacetin Glucuronide [extracellular space] <=> N-Hydroxylated Phenacetin Glucuronide [periplasm]

809. Glucuronate transport in via proton symport N-Hydroxylated Phenacetin Glucuronide, periplasmatic (N_OH_PHTN_GLCt2pp)
   N-Hydroxylated Phenacetin Glucuronide [periplasm] + H+ [periplasm] => N-Hydroxylated Phenacetin Glucuronide [cytosol] + H+ [cytosol]

810. beta-glucuronidase reaction product export N-Hydroxylated Phenacetin, periplasmatic (N_OH_PHTNtepp)
   N-Hydroxylated Phenacetin [cytosol] => N-Hydroxylated Phenacetin [periplasm]

811. N-Hydroxylated Phenacetin diffusion extracellular to periplasm (N_OH_PHTNtex)
   N-Hydroxylated Phenacetin [extracellular space] <=> N-Hydroxylated Phenacetin [periplasm]

812. O2 transport in via diffusion, periplasmatic (O2t5ipp)
   O2 [periplasm] => O2 [cytosol]

813. O2 diffusion extracellular to periplasm (O2tex)
   O2 [extracellular space] <=> O2 [periplasm]

814. octadecanoate (n-C18:0) diffusion extracellular to periplasm (OCDCAtex)
   octadecanoate (n-C18:0) [extracellular space] <=> octadecanoate (n-C18:0) [periplasm]

815. Octadecanoate transport via proton symport, periplasmatic (OCDCAt2pp)
   H+ [periplasm] + octadecanoate (n-C18:0) [periplasm] => H+ [cytosol] + octadecanoate (n-C18:0) [cytosol]

816. O-Desmethylepigalantamine Glucuronide diffusion extracellular to periplasm (ODSM_EGLTMN_GLCtex)
   O-Desmethylepigalantamine Glucuronide [extracellular space] <=> O-Desmethylepigalantamine Glucuronide [periplasm]

817. Glucuronate transport in via proton symport O-Desmethylepigalantamine Glucuronide, periplasmatic (ODSM_EGLTMN_GLCt2pp)
   H+ [periplasm] + O-Desmethylepigalantamine Glucuronide [periplasm] => H+ [cytosol] + O-Desmethylepigalantamine Glucuronide [cytosol]

818. beta-glucuronidase reaction product export O-Desmethylepigalantamine, periplasmatic (ODSM_EGLTMNtepp)
   O-Desmethylepigalantamine [cytosol] => O-Desmethylepigalantamine [periplasm]

819. O-Desmethylepigalantamine diffusion extracellular to periplasm (ODSM_EGLTMNtex)
   O-Desmethylepigalantamine [extracellular space] <=> O-Desmethylepigalantamine [periplasm]

820. O-Desmethylgalantamine Glucuronide diffusion extracellular to periplasm (ODSM_GLTMN_GLCtex)
   O-Desmethylgalantamine Glucuronide [extracellular space] <=> O-Desmethylgalantamine Glucuronide [periplasm]

821. Glucuronate transport in via proton symport O-Desmethylgalantamine Glucuronide, periplasmatic (ODSM_GLTMN_GLCt2pp)
   H+ [periplasm] + O-Desmethylgalantamine Glucuronide [periplasm] => H+ [cytosol] + O-Desmethylgalantamine Glucuronide [cytosol]

822. beta-glucuronidase reaction product export O-Desmethylgalantamine, periplasmatic (ODSM_GLTMNtepp)
   O-Desmethylgalantamine [cytosol] => O-Desmethylgalantamine [periplasm]

823. O-Desmethylgalantamine diffusion extracellular to periplasm (ODSM_GLTMNtex)
   O-Desmethylgalantamine [extracellular space] <=> O-Desmethylgalantamine [periplasm]

824. Etravarine Monohydroxylated Glucuronide (M7) diffusion extracellular to periplasm (OH_ETR_GLCtex)
   Etravarine Monohydroxylated Glucuronide (M7) [extracellular space] <=> Etravarine Monohydroxylated Glucuronide (M7) [periplasm]

825. Glucuronate transport in via proton symport Etravarine Monohydroxylated Glucuronide (M7), periplasmatic (OH_ETR_GLCt2pp)
   H+ [periplasm] + Etravarine Monohydroxylated Glucuronide (M7) [periplasm] => H+ [cytosol] + Etravarine Monohydroxylated Glucuronide (M7) [cytosol]

826. beta-glucuronidase reaction product export Etravarine Monohydroxylated (M1  M2  M3), periplasmatic (OH_ETRtepp)
   Etravarine Monohydroxylated (M1, M2, M3) [cytosol] => Etravarine Monohydroxylated (M1, M2, M3) [periplasm]

827. Etravarine Monohydroxylated (M1, M2, M3) diffusion extracellular to periplasm (OH_ETRtex)
   Etravarine Monohydroxylated (M1, M2, M3) [extracellular space] <=> Etravarine Monohydroxylated (M1, M2, M3) [periplasm]

828. Phenobarbital O-Glucuronide diffusion extracellular to periplasm (OH_PBL_GLCtex)
   Phenobarbital O-Glucuronide [extracellular space] <=> Phenobarbital O-Glucuronide [periplasm]

829. Glucuronate transport in via proton symport Phenobarbital O-Glucuronide, periplasmatic (OH_PBL_GLCt2pp)
   H+ [periplasm] + Phenobarbital O-Glucuronide [periplasm] => H+ [cytosol] + Phenobarbital O-Glucuronide [cytosol]

830. beta-glucuronidase reaction product export P-Hydroxyphenobarbital, periplasmatic (OH_PBLtepp)
   P-Hydroxyphenobarbital [cytosol] => P-Hydroxyphenobarbital [periplasm]

831. P-Hydroxyphenobarbital diffusion extracellular to periplasm (OH_PBLtex)
   P-Hydroxyphenobarbital [extracellular space] <=> P-Hydroxyphenobarbital [periplasm]

832. Oxalate secretion by diffusion, periplasmatic (OXAtepp)
   oxalate(2-) [cytosol] => oxalate(2-) [periplasm]

833. oxalate(2-) diffusion extracellular to periplasm (OXAtex)
   oxalate(2-) [extracellular space] <=> oxalate(2-) [periplasm]

834. phenylacetate diffusion extracellular to periplasm (PACtex)
   phenylacetate [extracellular space] <=> phenylacetate [periplasm]

835. phenylacetate transport in via proton symporter, periplasmatic (PACt2rpp)
   H+ [periplasm] + phenylacetate [periplasm] <=> H+ [cytosol] + phenylacetate [cytosol]

836. Lead diffusion extracellular to periplasm (PBtex)
   Lead [extracellular space] <=> Lead [periplasm]

837. Lead (Pb+2) ABC transporter, periplasmatic (PBtpp)
   ATP [cytosol] + H2O [cytosol] + Lead [cytosol] => ADP [cytosol] + H+ [cytosol] + Lead [periplasm] + phosphate [cytosol]

838. p-Cresol diffusion extracellular to periplasm (PCRESOLtex)
   p-Cresol [extracellular space] <=> p-Cresol [periplasm]

839. p-cresol transport via proton symport, periplasmatic (PCRESOLt2rpp)
   H+ [periplasm] + p-Cresol [periplasm] <=> H+ [cytosol] + p-Cresol [cytosol]

840. Protoheme diffusion extracellular to periplasm (PHEMEtex)
   Protoheme [extracellular space] <=> Protoheme [periplasm]

841. Heme transport via ABC system, periplasmatic (HEMEtipp)
   ATP [cytosol] + H2O [cytosol] + Protoheme [periplasm] => ADP [cytosol] + H+ [cytosol] + Protoheme [cytosol] + phosphate [cytosol]

842. L-phenylalanine diffusion extracellular to periplasm (PHE_Ltex)
   L-phenylalanine [extracellular space] <=> L-phenylalanine [periplasm]

843. L-phenylalanine transport via proton symport, periplasmatic (PHEt2pp)
   H+ [periplasm] + L-phenylalanine [periplasm] => H+ [cytosol] + L-phenylalanine [cytosol]

844. Transport of L-Phenylalanine  via Diffusion, periplasmatic (PHEtecpp)
   L-phenylalanine [periplasm] <=> L-phenylalanine [cytosol]

845. 3-(3-Hydroxyphenyl)Propionate Glucuronide diffusion extracellular to periplasm (PHPPA_GLCtex)
   3-(3-Hydroxyphenyl)Propionate Glucuronide [extracellular space] <=> 3-(3-Hydroxyphenyl)Propionate Glucuronide [periplasm]

846. Glucuronate transport in via proton symport 3-(3-Hydroxyphenyl)Propionate Glucuronide, periplasmatic (PHPPA_GLCt2pp)
   H+ [periplasm] + 3-(3-Hydroxyphenyl)Propionate Glucuronide [periplasm] => H+ [cytosol] + 3-(3-Hydroxyphenyl)Propionate Glucuronide [cytosol]

847. beta-glucuronidase reaction product export 3-(3-hydroxyphenyl)propionate, periplasmatic (PHPPAtepp)
   p-hydroxyphenylpropionic acid [cytosol] => p-hydroxyphenylpropionic acid [periplasm]

848. p-hydroxyphenylpropionic acid diffusion extracellular to periplasm (PHPPAtex)
   p-hydroxyphenylpropionic acid [extracellular space] <=> p-hydroxyphenylpropionic acid [periplasm]

849. Phenacetin Glucuronide diffusion extracellular to periplasm (PHTN_GLCtex)
   Phenacetin Glucuronide [extracellular space] <=> Phenacetin Glucuronide [periplasm]

850. Glucuronate transport in via proton symport Phenacetin Glucuronide, periplasmatic (PHTN_GLCt2pp)
   H+ [periplasm] + Phenacetin Glucuronide [periplasm] => H+ [cytosol] + Phenacetin Glucuronide [cytosol]

851. Pimelate diffusion extracellular to periplasm (PIMEtex)
   Pimelate [extracellular space] <=> Pimelate [periplasm]

852. pimelate transport via diffusion, reversible, periplasmatic (PIMEtrpp)
   Pimelate [periplasm] <=> Pimelate [cytosol]

853. phosphate transport via ABC system, periplasmatic (PIabcpp)
   ATP [cytosol] + H2O [cytosol] + phosphate [periplasm] => ADP [cytosol] + H+ [cytosol] + 2 phosphate [cytosol]

854. PIt6b irreversible, periplasmatic (PIt6bipp)
   H+ [periplasm] + phosphate [periplasm] => H+ [cytosol] + phosphate [cytosol]

855. PIt7ir, periplasmatic (PIt7irpp)
   3 Sodium [periplasm] + phosphate [periplasm] => 3 Sodium [cytosol] + phosphate [cytosol]

856. hydrogenphosphate diffusion extracellular to periplasm (PItex)
   phosphate [extracellular space] <=> phosphate [periplasm]

857. (R)-Pantothenate diffusion extracellular to periplasm (PNTO_Rtex)
   (R)-Pantothenate [extracellular space] <=> (R)-Pantothenate [periplasm]

858. Pantothenate sodium symporter, periplasmatic (PNTOt4pp)
   Sodium [periplasm] + (R)-Pantothenate [periplasm] => Sodium [cytosol] + (R)-Pantothenate [cytosol]

859. Propionate transport via proton symport reversible, periplasmatic (PPAt2rpp)
   H+ [cytosol] + Propionate [cytosol] <=> H+ [periplasm] + Propionate [periplasm]

860. propionate diffusion extracellular to periplasm (PPAtex)
   Propionate [extracellular space] <=> Propionate [periplasm]

861. Diphosphate exporter, periplasmatic (PPItepp)
   Diphosphate [cytosol] => Diphosphate [periplasm]

862. Diphosphate diffusion extracellular to periplasm (PPItex)
   Diphosphate [extracellular space] <=> Diphosphate [periplasm]

863. Phenylpropanoate diffusion extracellular to periplasm (PPPNtex)
   Phenylpropanoate [extracellular space] <=> Phenylpropanoate [periplasm]

864. 3-phenylpropionate transport via proton symport, reversible, periplasmatic (PPPNt2rpp)
   H+ [periplasm] + Phenylpropanoate [periplasm] <=> H+ [cytosol] + Phenylpropanoate [cytosol]

865. Probenecid Acyl Beta-D-Glucuronide diffusion extracellular to periplasm (PROB_GLCtex)
   Probenecid Acyl Beta-D-Glucuronide [extracellular space] <=> Probenecid Acyl Beta-D-Glucuronide [periplasm]

866. Glucuronate transport in via proton symport Probenecid Acyl Beta-D-Glucuronide, periplasmatic (PROB_GLCt2pp)
   H+ [periplasm] + Probenecid Acyl Beta-D-Glucuronide [periplasm] => H+ [cytosol] + Probenecid Acyl Beta-D-Glucuronide [cytosol]

867. beta-glucuronidase reaction product export Probenecid, periplasmatic (PROBtepp)
   Probenecid [cytosol] => Probenecid [periplasm]

868. Probenecid diffusion extracellular to periplasm (PROBtex)
   Probenecid [extracellular space] <=> Probenecid [periplasm]

869. Prontosil Glucuronide diffusion extracellular to periplasm (PRONT_GLCtex)
   Prontosil Glucuronide [extracellular space] <=> Prontosil Glucuronide [periplasm]

870. Glucuronate transport in via proton symport Prontosil Glucuronide, periplasmatic (PRONT_GLCt2pp)
   H+ [periplasm] + Prontosil Glucuronide [periplasm] => H+ [cytosol] + Prontosil Glucuronide [cytosol]

871. beta-glucuronidase reaction product export Prontosil, periplasmatic (PRONTtepp)
   Prontosil [cytosol] => Prontosil [periplasm]

872. Prontosil diffusion extracellular to periplasm (PRONTtex)
   Prontosil [extracellular space] <=> Prontosil [periplasm]

873. Propranolol Glucuronide diffusion extracellular to periplasm (PROPL_GLCtex)
   Propranolol Glucuronide [extracellular space] <=> Propranolol Glucuronide [periplasm]

874. Glucuronate transport in via proton symport Propranolol Glucuronide, periplasmatic (PROPL_GLCt2pp)
   H+ [periplasm] + Propranolol Glucuronide [periplasm] => H+ [cytosol] + Propranolol Glucuronide [cytosol]

875. beta-glucuronidase reaction product export Propranolol, periplasmatic (PROPLtepp)
   Propranolol [cytosol] => Propranolol [periplasm]

876. Propranolol diffusion extracellular to periplasm (PROPLtex)
   Propranolol [extracellular space] <=> Propranolol [periplasm]

877. L-proline diffusion extracellular to periplasm (PRO_Ltex)
   L-proline [extracellular space] <=> L-proline [periplasm]

878. Transport of Proline via Pat4, periplasmatic (PROPAT4tepp)
   L-proline [periplasm] <=> L-proline [cytosol]

879. L-proline transport via ABC system, periplasmatic (PROabcpp)
   ATP [cytosol] + H2O [cytosol] + L-proline [periplasm] => ADP [cytosol] + H+ [cytosol] + phosphate [cytosol] + L-proline [cytosol]

880. L proline transport in via proton symport, periplasmatic (PROt2pp)
   H+ [periplasm] + L-proline [periplasm] => H+ [cytosol] + L-proline [cytosol]

881. Na+/Proline-L Symporter, periplasmatic (PROt4pp)
   Sodium [periplasm] + L-proline [periplasm] => Sodium [cytosol] + L-proline [cytosol]

882. Paroxetine Mii Glucuronide diffusion extracellular to periplasm (PRX_MII_GLCtex)
   Paroxetine Mii Glucuronide [extracellular space] <=> Paroxetine Mii Glucuronide [periplasm]

883. Glucuronate transport in via proton symport Paroxetine Mii Glucuronide, periplasmatic (PRX_MII_GLCt2pp)
   H+ [periplasm] + Paroxetine Mii Glucuronide [periplasm] => H+ [cytosol] + Paroxetine Mii Glucuronide [cytosol]

884. beta-glucuronidase reaction product export Paroxetine Mii, periplasmatic (PRX_MIItepp)
   Paroxetine Mii [cytosol] => Paroxetine Mii [periplasm]

885. Paroxetine Mii diffusion extracellular to periplasm (PRX_MIItex)
   Paroxetine Mii [extracellular space] <=> Paroxetine Mii [periplasm]

886. Paroxetine Mi Glucuronide diffusion extracellular to periplasm (PRX_MI_GLCtex)
   Paroxetine Mi Glucuronide [extracellular space] <=> Paroxetine Mi Glucuronide [periplasm]

887. Glucuronate transport in via proton symport Paroxetine Mi Glucuronide, periplasmatic (PRX_MI_GLCt2pp)
   H+ [periplasm] + Paroxetine Mi Glucuronide [periplasm] => H+ [cytosol] + Paroxetine Mi Glucuronide [cytosol]

888. beta-glucuronidase reaction product export Paroxetine Mi, periplasmatic (PRX_MItepp)
   Paroxetine Mi [cytosol] => Paroxetine Mi [periplasm]

889. Paroxetine Mi diffusion extracellular to periplasm (PRX_MItex)
   Paroxetine Mi [extracellular space] <=> Paroxetine Mi [periplasm]

890. pitavastatin-glucuronide diffusion extracellular to periplasm (PTVSTGLUCtex)
   pitavastatin-glucuronide [extracellular space] <=> pitavastatin-glucuronide [periplasm]

891. Glucuronate transport in via proton symport pitavastatin-glucuronide, periplasmatic (PTVSTGLUCt2pp)
   H+ [periplasm] + pitavastatin-glucuronide [periplasm] => H+ [cytosol] + pitavastatin-glucuronide [cytosol]

892. beta-glucuronidase reaction product export pitavastatin, periplasmatic (PTVSTtepp)
   pitavastatin [cytosol] => pitavastatin [periplasm]

893. pitavastatin diffusion extracellular to periplasm (PTVSTtex)
   pitavastatin [extracellular space] <=> pitavastatin [periplasm]

894. pravastatin glucuronide diffusion extracellular to periplasm (PVSGLUCtex)
   pravastatin glucuronide [extracellular space] <=> pravastatin glucuronide [periplasm]

895. Glucuronate transport in via proton symport pravastatin glucuronide, periplasmatic (PVSGLUCt2pp)
   H+ [periplasm] + pravastatin glucuronide [periplasm] => H+ [cytosol] + pravastatin glucuronide [cytosol]

896. beta-glucuronidase reaction product export pravastatin, periplasmatic (PVStepp)
   pravastatin [cytosol] => pravastatin [periplasm]

897. pravastatin diffusion extracellular to periplasm (PVStex)
   pravastatin [extracellular space] <=> pravastatin [periplasm]

898. Pyridoxamine diffusion extracellular to periplasm (PYDAMtex)
   Pyridoxamine [extracellular space] <=> Pyridoxamine [periplasm]

899. Pyridoxamine transport via ECF transporter, periplasmatic (PYDAMabcpp)
   ATP [cytosol] + H2O [cytosol] + Pyridoxamine [periplasm] => ADP [cytosol] + H+ [cytosol] + phosphate [cytosol] + Pyridoxamine [cytosol]

900. Pyridoxine diffusion extracellular to periplasm (PYDXNtex)
   Pyridoxine [extracellular space] <=> Pyridoxine [periplasm]

901. Pyridoxine transport via ECF transporter, periplasmatic (PYDXNabcpp)
   ATP [cytosol] + H2O [cytosol] + Pyridoxine [periplasm] => ADP [cytosol] + H+ [cytosol] + phosphate [cytosol] + Pyridoxine [cytosol]

902. Pyridoxal diffusion extracellular to periplasm (PYDXtex)
   Pyridoxal [extracellular space] <=> Pyridoxal [periplasm]

903. Pyridoxal transport via ECF transporter, periplasmatic (PYDXabcpp)
   ATP [cytosol] + H2O [cytosol] + Pyridoxal [periplasm] => ADP [cytosol] + H+ [cytosol] + phosphate [cytosol] + Pyridoxal [cytosol]

904. Lactam N-Glucuronide Of R406 diffusion extracellular to periplasm (R406_GLCtex)
   Lactam N-Glucuronide Of R406 [extracellular space] <=> Lactam N-Glucuronide Of R406 [periplasm]

905. Glucuronate transport in via proton symport Lactam N-Glucuronide Of R406, periplasmatic (R406_GLCt2pp)
   H+ [periplasm] + Lactam N-Glucuronide Of R406 [periplasm] => H+ [cytosol] + Lactam N-Glucuronide Of R406 [cytosol]

906. beta-glucuronidase reaction product export R406, periplasmatic (R406tepp)
   R406 [cytosol] => R406 [periplasm]

907. R406 diffusion extracellular to periplasm (R406tex)
   R406 [extracellular space] <=> R406 [periplasm]

908. Glucuronide R529 diffusion extracellular to periplasm (R529_GLCtex)
   Glucuronide R529 [extracellular space] <=> Glucuronide R529 [periplasm]

909. Glucuronate transport in via proton symport Glucuronide R529, periplasmatic (R529_GLCt2pp)
   H+ [periplasm] + Glucuronide R529 [periplasm] => H+ [cytosol] + Glucuronide R529 [cytosol]

910. beta-glucuronidase reaction product export R529, periplasmatic (R529tepp)
   R529 [cytosol] => R529 [periplasm]

911. R529 diffusion extracellular to periplasm (R529tex)
   R529 [extracellular space] <=> R529 [periplasm]

912. R788 (Fostamatinib) diffusion extracellular to periplasm (R788tex)
   R788 (Fostamatinib) [extracellular space] <=> R788 (Fostamatinib) [periplasm]

913. regorafenib-N-?î?Ö-glucuronide diffusion extracellular to periplasm (REGFNB_GLCtex)
   regorafenib-N-ß-glucuronide [extracellular space] <=> regorafenib-N-ß-glucuronide [periplasm]

914. Glucuronate transport in via proton symport regorafenib-glucuronide, periplasmatic (REGFNB_GLCt2pp)
   H+ [periplasm] + regorafenib-N-ß-glucuronide [periplasm] => H+ [cytosol] + regorafenib-N-ß-glucuronide [cytosol]

915. beta-glucuronidase reaction product export regorafenib, periplasmatic (REGFNBtepp)
   Regorafenib [cytosol] => Regorafenib [periplasm]

916. Regorafenib diffusion extracellular to periplasm (REGFNBtex)
   Regorafenib [extracellular space] <=> Regorafenib [periplasm]

917. Repaglinide Acyl-Beta-D-Glucuronide diffusion extracellular to periplasm (REP_GLCtex)
   Repaglinide Acyl-Beta-D-Glucuronide [extracellular space] <=> Repaglinide Acyl-Beta-D-Glucuronide [periplasm]

918. Glucuronate transport in via proton symport Repaglinide Acyl-Beta-D-Glucuronide, periplasmatic (REP_GLCt2pp)
   H+ [periplasm] + Repaglinide Acyl-Beta-D-Glucuronide [periplasm] => H+ [cytosol] + Repaglinide Acyl-Beta-D-Glucuronide [cytosol]

919. beta-glucuronidase reaction product export Repaglinide, periplasmatic (REPtepp)
   Repaglinide [cytosol] => Repaglinide [periplasm]

920. Repaglinide diffusion extracellular to periplasm (REPtex)
   Repaglinide [extracellular space] <=> Repaglinide [periplasm]

921. Riboflavin diffusion extracellular to periplasm (RIBFLVtex)
   Riboflavin [extracellular space] <=> Riboflavin [periplasm]

922. riboflavin transport in via proton symport reversible, periplasmatic (RIBFLVt2rpp)
   H+ [periplasm] + Riboflavin [periplasm] <=> H+ [cytosol] + Riboflavin [cytosol]

923. D-ribose diffusion extracellular to periplasm (RIB_Dtex)
   D-ribose [extracellular space] <=> D-ribose [periplasm]

924. D-ribose transport via ABC system, periplasmatic (RIBabcpp), EC 3.6.3.17
   ATP [cytosol] + H2O [cytosol] + D-ribose [periplasm] => ADP [cytosol] + H+ [cytosol] + phosphate [cytosol] + D-ribose [cytosol]

925. D-ribose transport out via ABC system, periplasmatic (RIBABCtepp)
   ATP [cytosol] + H2O [cytosol] + D-ribose [cytosol] => ADP [cytosol] + H+ [cytosol] + phosphate [cytosol] + D-ribose [periplasm]

926. L-Rhamnose diffusion extracellular to periplasm (RMNtex)
   L-Rhamnose [extracellular space] <=> L-Rhamnose [periplasm]

927. L-rhamnose transport via proton symport, periplasmatic (RMNt2pp)
   H+ [periplasm] + L-Rhamnose [periplasm] <=> H+ [cytosol] + L-Rhamnose [cytosol]

928. SKF 104557 Carbamyl Glucuronide diffusion extracellular to periplasm (RPN_104557_CB_GLCtex)
   SKF 104557 Carbamyl Glucuronide [extracellular space] <=> SKF 104557 Carbamyl Glucuronide [periplasm]

929. Glucuronate transport in via proton symport SKF 104557 Carbamyl Glucuronide, periplasmatic (RPN_104557_CB_GLCt2pp)
   H+ [periplasm] + SKF 104557 Carbamyl Glucuronide [periplasm] => H+ [cytosol] + SKF 104557 Carbamyl Glucuronide [cytosol]

930. beta-glucuronidase reaction product export SKF 104557  (N-Despropyl Ropinirole), periplasmatic (RPN_104557tepp)
   SKF 104557 (N-Despropyl Ropinirole) [cytosol] => SKF 104557 (N-Despropyl Ropinirole) [periplasm]

931. SKF 104557  (N-Despropyl Ropinirole) diffusion extracellular to periplasm (RPN_104557tex)
   SKF 104557 (N-Despropyl Ropinirole) [extracellular space] <=> SKF 104557 (N-Despropyl Ropinirole) [periplasm]

932. SKF 96990 Glucuronide diffusion extracellular to periplasm (RPN_96990_GLCtex)
   SKF 96990 Glucuronide [extracellular space] <=> SKF 96990 Glucuronide [periplasm]

933. Glucuronate transport in via proton symport SKF 96990 Glucuronide, periplasmatic (RPN_96990_GLCt2pp)
   H+ [periplasm] + SKF 96990 Glucuronide [periplasm] => H+ [cytosol] + SKF 96990 Glucuronide [cytosol]

934. beta-glucuronidase reaction product export SKF 96990, periplasmatic (RPN_96990tepp)
   SKF 96990 [cytosol] => SKF 96990 [periplasm]

935. SKF 96990 diffusion extracellular to periplasm (RPN_96990tex)
   SKF 96990 [extracellular space] <=> SKF 96990 [periplasm]

936. SKF 89124 Glucuronide diffusion extracellular to periplasm (RPN_OH_GLCtex)
   SKF 89124 Glucuronide [extracellular space] <=> SKF 89124 Glucuronide [periplasm]

937. Glucuronate transport in via proton symport SKF 89124 Glucuronide, periplasmatic (RPN_OH_GLCt2pp)
   H+ [periplasm] + SKF 89124 Glucuronide [periplasm] => H+ [cytosol] + SKF 89124 Glucuronide [cytosol]

938. beta-glucuronidase reaction product export Hydroxy Ropinirole, periplasmatic (RPN_OHtepp)
   Hydroxy Ropinirole [cytosol] => Hydroxy Ropinirole [periplasm]

939. Hydroxy Ropinirole diffusion extracellular to periplasm (RPN_OHtex)
   Hydroxy Ropinirole [extracellular space] <=> Hydroxy Ropinirole [periplasm]

940. rosuvastatin-glucuronide diffusion extracellular to periplasm (RSVGLUCtex)
   rosuvastatin-glucuronide [extracellular space] <=> rosuvastatin-glucuronide [periplasm]

941. Glucuronate transport in via proton symport rosuvastatin-glucuronide, periplasmatic (RSVGLUCt2pp)
   H+ [periplasm] + rosuvastatin-glucuronide [periplasm] => H+ [cytosol] + rosuvastatin-glucuronide [cytosol]

942. beta-glucuronidase reaction product export rosuvastatin, periplasmatic (RSVtepp)
   rosuvastatin [cytosol] => rosuvastatin [periplasm]

943. rosuvastatin diffusion extracellular to periplasm (RSVtex)
   rosuvastatin [extracellular space] <=> rosuvastatin [periplasm]

944. R-6-Hydroxywarfarin Glucuronate diffusion extracellular to periplasm (R_6OH_WARF_GLCtex)
   R-6-Hydroxywarfarin Glucuronate [extracellular space] <=> R-6-Hydroxywarfarin Glucuronate [periplasm]

945. Glucuronate transport in via proton symport R-6-Hydroxywarfarin Glucuronate, periplasmatic (R_6OH_WARF_GLCt2pp)
   R-6-Hydroxywarfarin Glucuronate [periplasm] + H+ [periplasm] => R-6-Hydroxywarfarin Glucuronate [cytosol] + H+ [cytosol]

946. beta-glucuronidase reaction product export R-6-Hydroxywarfarin, periplasmatic (R_6OH_WARFtepp)
   R-6-Hydroxywarfarin [cytosol] => R-6-Hydroxywarfarin [periplasm]

947. R-6-Hydroxywarfarin diffusion extracellular to periplasm (R_6OH_WARFtex)
   R-6-Hydroxywarfarin [extracellular space] <=> R-6-Hydroxywarfarin [periplasm]

948. R-7-Hydroxy Warfarin Glucuronate diffusion extracellular to periplasm (R_7OH_WARF_GLCtex)
   R-7-Hydroxy Warfarin Glucuronate [extracellular space] <=> R-7-Hydroxy Warfarin Glucuronate [periplasm]

949. Glucuronate transport in via proton symport R-7-Hydroxy Warfarin Glucuronate, periplasmatic (R_7OH_WARF_GLCt2pp)
   R-7-Hydroxy Warfarin Glucuronate [periplasm] + H+ [periplasm] => R-7-Hydroxy Warfarin Glucuronate [cytosol] + H+ [cytosol]

950. beta-glucuronidase reaction product export R-7-Hydroxywarfarin, periplasmatic (R_7OH_WARFtepp)
   R-7-Hydroxywarfarin [cytosol] => R-7-Hydroxywarfarin [periplasm]

951. R-7-Hydroxywarfarin diffusion extracellular to periplasm (R_7OH_WARFtex)
   R-7-Hydroxywarfarin [extracellular space] <=> R-7-Hydroxywarfarin [periplasm]

952. R-8-Hydroxywarfarin Glucuronate diffusion extracellular to periplasm (R_8OH_WARF_GLCtex)
   R-8-Hydroxywarfarin Glucuronate [extracellular space] <=> R-8-Hydroxywarfarin Glucuronate [periplasm]

953. Glucuronate transport in via proton symport R-8-Hydroxywarfarin Glucuronate, periplasmatic (R_8OH_WARF_GLCt2pp)
   R-8-Hydroxywarfarin Glucuronate [periplasm] + H+ [periplasm] => R-8-Hydroxywarfarin Glucuronate [cytosol] + H+ [cytosol]

954. beta-glucuronidase reaction product export R-8-Hydroxywarfarin, periplasmatic (R_8OH_WARFtepp)
   R-8-Hydroxywarfarin [cytosol] => R-8-Hydroxywarfarin [periplasm]

955. R-8-Hydroxywarfarin diffusion extracellular to periplasm (R_8OH_WARFtex)
   R-8-Hydroxywarfarin [extracellular space] <=> R-8-Hydroxywarfarin [periplasm]

956. Salicin diffusion extracellular to periplasm (SALCNtex)
   Salicin [extracellular space] <=> Salicin [periplasm]

957. salicin transport via PEP:Pyr PTS, periplasmatic (SALCptspp)
   Phosphoenolpyruvate [cytosol] + Salicin [periplasm] => Pyruvate [cytosol] + Salicin 6-phosphate [cytosol]

958. D-glucitol diffusion extracellular to periplasm (SBT_Dtex)
   D-glucitol [extracellular space] <=> D-glucitol [periplasm]

959. D sorbitol transport via PEPPyr PTS, periplasmatic (SBTptspp)
   Phosphoenolpyruvate [cytosol] + D-glucitol [periplasm] => Pyruvate [cytosol] + D-Sorbitol 6-phosphate [cytosol]

960. beta-glucuronidase reaction product export Sb-611855 (Intermediate Of M3), periplasmatic (SB_611855tepp)
   Sb-611855 (Intermediate Of M3) [cytosol] => Sb-611855 (Intermediate Of M3) [periplasm]

961. Sb-611855 (Intermediate Of M3) diffusion extracellular to periplasm (SB_611855tex)
   Sb-611855 (Intermediate Of M3) [extracellular space] <=> Sb-611855 (Intermediate Of M3) [periplasm]

962. beta-glucuronidase reaction product export Sb_Y (Intermediate Of M4), periplasmatic (SB_Ytepp)
   Sb_Y (Intermediate Of M4) [cytosol] => Sb_Y (Intermediate Of M4) [periplasm]

963. Sb_Y (Intermediate Of M4) diffusion extracellular to periplasm (SB_Ytex)
   Sb_Y (Intermediate Of M4) [extracellular space] <=> Sb_Y (Intermediate Of M4) [periplasm]

964. SCH 488128 diffusion extracellular to periplasm (SCH_488128tex)
   SCH 488128 [extracellular space] <=> SCH 488128 [periplasm]

965. Glucuronate transport in via proton symport SCH 488128, periplasmatic (SCH_488128t2pp)
   H+ [periplasm] + SCH 488128 [periplasm] => H+ [cytosol] + SCH 488128 [cytosol]

966. SCH 57871 Glucuronide diffusion extracellular to periplasm (SCH_57871_GLCtex)
   SCH 57871 Glucuronide [extracellular space] <=> SCH 57871 Glucuronide [periplasm]

967. Glucuronate transport in via proton symport SCH 57871 Glucuronide, periplasmatic (SCH_57871_GLCt2pp)
   H+ [periplasm] + SCH 57871 Glucuronide [periplasm] => H+ [cytosol] + SCH 57871 Glucuronide [cytosol]

968. beta-glucuronidase reaction product export SCH 57871, periplasmatic (SCH_57871tepp)
   SCH 57871 [cytosol] => SCH 57871 [periplasm]

969. SCH 57871 diffusion extracellular to periplasm (SCH_57871tex)
   SCH 57871 [extracellular space] <=> SCH 57871 [periplasm]